Riboflavin metabolism in Synechocystis sp. PCC 6803
Subsystem of Model Exported from COBRA Toolbox (emilpaulitz/PCM), a genome-scale metabolic model of Synechocystis sp. PCC 6803. It holds 12 reactions and 10 genes.

1. GTP cyclohydrolase II (GTPCII), EC 3.5.4.25
   GTP + 3 H2O -> 2,5-Diamino-6-(5-phospho-D-ribosylamino)pyrimidin-4(3H)-one + Formate + 2 H+ + Diphosphate  (cytosol)
   Genes: COBRAProtein544

2. diaminohydroxyphosphoribosylaminopyrimidine deaminase (DHPPDA), EC 3.5.4.26
   2,5-Diamino-6-(5-phospho-D-ribosylamino)pyrimidin-4(3H)-one + H2O -> 5-Amino-6-(5''-phosphoribosylamino)uracil + H+ + Ammonia  (cytosol)
   Genes: COBRAProtein545

3. 5-amino-6-(5-phosphoribosylamino)uracil reductase (APRAUR), EC 1.1.1.193
   5-Amino-6-(5''-phosphoribosylamino)uracil + H+ + NADPH -> 5-Amino-6-(5''-phospho-D-ribitylamino)uracil + NADP+  (cytosol)
   Genes: COBRAProtein545

4. pyrimidine phosphatase (PMDPHT), EC 3.1.3.-
   5-Amino-6-(5''-phospho-D-ribitylamino)uracil + H2O <-> 5-Amino-6-(1-D-ribitylamino)uracil + Orthophosphate  (cytosol)
   Genes: COBRAProtein546

5. riboflavin synthase (RBFSa), EC 2.5.1.-
   L-3,4-Dihydroxybutan-2-one 4-phosphate + 5-Amino-6-(1-D-ribitylamino)uracil -> 6,7-Dimethyl-8-(D-ribityl)lumazine + 2 H2O + Orthophosphate  (cytosol)
   Genes: COBRAProtein547

6. riboflavin synthase(b) (RBFSb), EC 2.5.1.9
   2 6,7-Dimethyl-8-(D-ribityl)lumazine -> 5-Amino-6-(1-D-ribitylamino)uracil + Riboflavin  (cytosol)
   Genes: COBRAProtein548

7. riboflavin kinase (RBFK), EC 2.7.1.26
   ATP + Riboflavin -> ADP + oxidized FMN + H+  (cytosol)
   Genes: COBRAProtein549

8. FMN adenylyltransferase (FMNAT), EC 2.7.7.2
   ATP + oxidized FMN + H+ -> FAD + Diphosphate  (cytosol)
   Genes: COBRAProtein549

9. FMNH2 oxidoreductase (FMN) (FMN2), EC 1.5.1.38
   Reduced FMN + NADP+ <-> oxidized FMN + H+ + NADPH  (cytosol)
   Genes: COBRAProtein550

10. acid phosphatase (FMN) (ACP1(FMN)), EC 3.1.3.2
   oxidized FMN + H2O -> Orthophosphate + Riboflavin  (cytosol)
   Genes: COBRAProtein502

11. 3,4-Dihydroxy-2-butanone-4-phosphate synthase (DB4PS), EC 1.4.99.12
   D-Ribulose 5-phosphate -> L-3,4-Dihydroxybutan-2-one 4-phosphate + Formate + H+  (cytosol)
   Genes: COBRAProtein544

12. 5,6-dimethylbenzimidazole synthase (NADH) (DMBZS1), EC 1.14.99.40
   Reduced FMN + H+ + NADH + Oxygen -> Dimethylbenzimidazole + D-Erythrose 4-phosphate + H2O + NAD+  (cytosol)
   Genes: COBRAProtein552 or COBRAProtein551